Phenylalanine, tyrosine and tryptophan biosynthesis in Pararhodospirillum photometricum DSM 122
Subsystem of KBase model GCF_000284415.1, a genome-scale metabolic model of Pararhodospirillum photometricum DSM 122. It holds 19 reactions and 19 genes.
The model file names no subsystems; reactions are grouped by the subsystem or pathway that their identifiers have in BiGG, VMH, KEGG or MetaCyc, so a group may be only a fragment of its pathway.

1. ATP:shikimate 3-phosphotransferase, EC 2.7.1.71
   ATP + Shikimate <-> ADP + H+ + 3-phosphoshikimate  (cytosol)
   Genes: RSPPHO_RS07360

2. Phosphoenolpyruvate:3-phosphoshikimate 5-O-(1-carboxyvinyl)-transferase, EC 2.5.1.19
   Phosphoenolpyruvate + 3-phosphoshikimate <-> Phosphate + 5-O--1-Carboxyvinyl-3-phosphoshikimate  (cytosol)
   Genes: RSPPHO_RS11730

3. 5-O-(1-Carboxyvinyl)-3-phosphoshikimate phosphate-lyase (chorismate-forming), EC 4.2.3.5
   5-O--1-Carboxyvinyl-3-phosphoshikimate -> Phosphate + Chorismate  (cytosol)
   Genes: RSPPHO_RS00465

4. Chorismate pyruvate-lyase (amino-accepting), EC 4.1.3.27
   L-Glutamine + Chorismate -> Pyruvate + L-Glutamate + H+ + Anthranilate  (cytosol)
   Genes: RSPPHO_RS06810 and RSPPHO_RS03045

5. N-(5-Phospho-D-ribosyl)anthranilate:pyrophosphate phosphoribosyl-transferase, EC 2.4.2.18
   Anthranilate + PRPP -> PPi + H+ + N-5-phosphoribosyl-anthranilate  (cytosol)
   Genes: RSPPHO_RS03040

6. N-(5-Phospho-beta-D-ribosyl)anthranilate ketol-isomerase, EC 5.3.1.24
   N-5-phosphoribosyl-anthranilate <-> 1-(2-carboxyphenylamino)-1-deoxyribulose 5-phosphate  (cytosol)
   Genes: RSPPHO_RS01725

7. 1-(2-Carboxyphenylamino)-1-deoxy-D-ribulose-5-phosphate carboxy-lyase(cyclizing), EC 4.1.1.48
   H+ + 1-(2-carboxyphenylamino)-1-deoxyribulose 5-phosphate -> H2O + CO2 + Indoleglycerol phosphate  (cytosol)
   Genes: RSPPHO_RS03035

8. (1S,2R)-1-C-(indol-3-yl)glycerol 3-phosphate D-glyceraldehyde-3-phosphate-lyase, EC 4.1.2.8, 4.2.1.20
   Indoleglycerol phosphate <-> Glyceraldehyde3-phosphate + indol  (cytosol)
   Genes: RSPPHO_RS14310 and RSPPHO_RS14315

9. L-serine hydro-lyase (adding indole; L-tryptophan-forming), EC 4.2.1.122, 4.2.1.20
   L-Serine + indol -> H2O + L-Tryptophan  (cytosol)
   Genes: RSPPHO_RS14310 and RSPPHO_RS14315

10. chorismate pyruvate-lyase (amino-accepting; anthranilate-forming), EC 4.1.3.27
   NH3 + Chorismate -> H2O + Pyruvate + H+ + Anthranilate  (cytosol)
   Genes: RSPPHO_RS06810 and RSPPHO_RS03045

11. Chorismate pyruvatemutase, EC 5.4.99.5
   Chorismate -> Prephenate  (cytosol)

12. Prephenate:NAD+ oxidoreductase(decarboxylating), EC 1.3.1.12
   NAD + Prephenate -> NADH + CO2 + p-hydroxyphenylpyruvate  (cytosol)
   Genes: RSPPHO_RS14130

13. Prephenate:NADP+ oxidoreductase(decarboxylating), EC 1.3.1.13
   NADP + Prephenate -> NADPH + CO2 + p-hydroxyphenylpyruvate  (cytosol)
   Genes: RSPPHO_RS14130

14. prephenate hydro-lyase (decarboxylating; phenylpyruvate-forming), EC 4.2.1.51, 4.2.1.91
   H+ + Prephenate -> H2O + CO2 + Phenylpyruvate  (cytosol)
   Genes: RSPPHO_RS04665 or RSPPHO_RS15405

15. L-arogenate:2-oxoglutarate aminotransferase, EC 2.6.1.57, 2.6.1.78
   Oxaloacetate + Pretyrosine <-> L-Aspartate + Prephenate  (cytosol)
   Genes: RSPPHO_RS11890 or RSPPHO_RS14125

16. Shikimate:NADP+ 3-oxidoreductase, EC 1.1.1.25, 1.1.1.282
   NADP + Shikimate <-> NADPH + H+ + 3-Dehydroshikimate  (cytosol)
   Genes: RSPPHO_RS05055

17. Phosphoenolpyruvate:D-erythrose-4-phosphate C-(1-carboxyvinyl)transferase (phosphate hydrolysing, 2-carboxy-2-oxoethyl-forming), EC 2.5.1.54, 4.1.2.15
   H2O + Phosphoenolpyruvate + D-Erythrose4-phosphate -> Phosphate + DAHP  (cytosol)
   Genes: RSPPHO_RS04650

18. 2-Dehydro-3-deoxy-D-arabino-heptonate 7-phosphate phosphate-lyase (cyclyzing), EC 4.2.3.4
   DAHP -> Phosphate + 5-Dehydroquinate  (cytosol)
   Genes: RSPPHO_RS07365

19. 3-Dehydroquinate hydro-lyase, EC 4.2.1.10
   5-Dehydroquinate -> H2O + 3-Dehydroshikimate  (cytosol)
   Genes: RSPPHO_RS05310

Genes: RSPPHO_RS14310, RSPPHO_RS14315, RSPPHO_RS07360, RSPPHO_RS14130, RSPPHO_RS07365, RSPPHO_RS06810, RSPPHO_RS03045, RSPPHO_RS05055, RSPPHO_RS04665, RSPPHO_RS15405, RSPPHO_RS00465, RSPPHO_RS11890, RSPPHO_RS14125, RSPPHO_RS01725, RSPPHO_RS03040, RSPPHO_RS11730, RSPPHO_RS05310, RSPPHO_RS04650, RSPPHO_RS03035